Caprolactam degradation in Geobacter sp. (strain M18)
Subsystem of Path2Models BMID000000140401, a genome-scale metabolic model of Geobacter sp. (strain M18). It holds 1 reaction and 7 genes.
The model assigns no subsystems; reactions are grouped by the KEGG pathway of their KEGG reaction, so a group may be only a fragment of its pathway. Arrows are two-way because the pipeline did not curate directions.

- H(+) + NADH(2-) + 3-oxoadipyl-CoA(5-) ⇌ 3-hydroxyadipyl-CoA + NAD(+) in the intracellular. (S)-3-hydroxyacyl-CoA:NAD+ oxidoreductase (EC 1.1.1.157, 1.1.1.35), encoded by GM18_0387 or GM18_1286 or GM18_2693 or MetaCyc_GHZL_395_MONOMER or MetaCyc_GHZL_1319_MONOMER or MetaCyc_GHZL_2151_MONOMER or MetaCyc_GHZL_2741_MONOMER. KEGG R06941.

Genes: GM18_0387, GM18_1286, GM18_2693, MetaCyc_GHZL_395_MONOMER, MetaCyc_GHZL_1319_MONOMER, MetaCyc_GHZL_2151_MONOMER, MetaCyc_GHZL_2741_MONOMER